Folate Metabolism in an organism or community that the file does not name
Subsystem of Nmb_iTM560 (Fxe/biomodels), a genome-scale metabolic model of an organism or community that the file does not name. It holds 5 reactions and 4 genes.
The model file names no subsystems; reactions are grouped by the subsystem or pathway that their identifiers have in BiGG, VMH, KEGG or MetaCyc, so a group may be only a fragment of its pathway.

1. DHNPA2
   Dihydroneopterin → 6-hydroxymethyl dihydropterin + Glycolaldehyde  (cytosol)
   Genes: NMB1063

2. Glycolaldehyde dehydrogenase, EC 1.2.1.21
   Glycolaldehyde + H2O + NAD+ → Glycolate C2H3O3 + 2 H+ + NADH  (cytosol)
   Genes: NMB1968

3. Glycine Cleavage System, EC 1.4.4.2, 1.8.1.4, 2.1.2.10
   Glycine + NAD+ + 5,6,7,8-Tetrahydrofolate ⇌ CO2 + 5,10-Methylenetetrahydrofolate + NADH + Ammonium  (cytosol)
   Genes: NMB0574

4. Methylenetetrahydrofolate dehydrogenase (NADP), EC 1.5.1.5
   5,10-Methylenetetrahydrofolate + NADP+ ⇌ 5,10-Methenyltetrahydrofolate + NADPH  (cytosol)
   Genes: NMB0943

5. 5,10-methylenetetrahydrofolate reductase (NADH), EC 1.5.1.20
   2 H+ + 5,10-Methylenetetrahydrofolate + NADH + 1e-07 FAD → 5-Methyltetrahydrofolate + NAD+  (cytosol)
   Genes: NMB0943

Genes: NMB1063, NMB1968, NMB0574, NMB0943